Cardiolipin Biosynthesis CL(15:0/17:0/a-17:0/25:0) (SMP0205029)

Organism: Homo sapiens
Category: Metabolite Pathway / Metabolic

Summary:
Cardiolipin (CL) is an important component of the inner mitochondrial membrane where it constitutes about 20% of the total lipid composition. It is essential for the optimal function of numerous enzymes that are involved in mitochondrial energy metabolism (Wikipedia). Cardiolipin biosynthesis occurs mainly in the mitochondria, but there also exists an alternative synthesis route for CDP-diacylglycerol that takes place in the endoplasmic reticulum. This second route may supplement this pathway. All membrane-localized enzymes are coloured dark green in the image. First, dihydroxyacetone phosphate (or glycerone phosphate) from glycolysis is used by the cytosolic enzyme glycerol-3-phosphate dehydrogenase [NAD(+)] to synthesize sn-glycerol 3-phosphate. Second, the mitochondrial outer membrane enzyme glycerol-3-phosphate acyltransferase esterifies an acyl-group to the sn-1 position of sn-glycerol 3-phosphate to form 1-acyl-sn-glycerol 3-phosphate (lysophosphatidic acid or LPA). Third, the enzyme 1-acyl-sn-glycerol-3-phosphate acyltransferase converts LPA into phosphatidic acid (PA or 1,2-diacyl-sn-glycerol 3-phosphate) by esterifying an acyl-group to the sn-2 position of the glycerol backbone. PA is then transferred to the inner mitochondrial membrane to continue cardiolipin synthesis. Fourth, magnesium-dependent phosphatidate cytidylyltransferase catalyzes the conversion of PA into CDP-diacylglycerol. Fifth, CDP-diacylglycerol--glycerol-3-phosphate 3-phosphatidyltransferase synthesizes phosphatidylglycerophosphate (PGP). Sixth, phosphatidylglycerophosphatase and protein-tyrosine phosphatase dephosphorylates PGP to form phosphatidylglycerol (PG). Last, cardiolipin synthase catalyzes the synthesis of cardiolipin by transferring a phosphatidyl group from a second CDP-diacylglycerol to PG. It requires a divalent metal cation cofactor.

References:
PMID 16678169, PMID 21173190, PMID 22409430, PMID 16460752, PMID 24549054, PMID 7772607, PMID 14702039, PMID 17974005